Valine, leucine, and isoleucine metabolism in an organism or community that the file does not name
Subsystem of SRR9206397.asm1 (Gibbons-Lab/2021_microbiome_course_data), a genome-scale metabolic model of an organism or community that the file does not name. It holds 21 reactions and 21 genes.
The model file names no subsystems; reactions are grouped by the subsystem or pathway that their identifiers have in BiGG, VMH, KEGG or MetaCyc, so a group may be only a fragment of its pathway.

1. Dihydroxy-acid dehydratase (2,3-dihydroxy-3-methylbutanoate), EC 4.2.1.9
   (R)-2,3-Dihydroxy-3-methylbutanoate → 3-Methyl-2-oxobutanoate + H2O  (cytosol)
   Genes: k141_75_64
   Rhea 24809, 24810; KEGG R04441; MetaNetX MNXR97358

2. 2-isopropylmalate synthase, EC 2.3.3.13
   3-Methyl-2-oxobutanoate + Acetyl-CoA + H2O → 3-Carboxy-3-hydroxy-4-methylpentanoate + CoA + H+  (cytosol)
   Genes: k141_28_2 or k141_28_5
   Rhea 21524, 21525; KEGG R01213; MetaNetX MNXR100879

3. 2-isopropylmalate hydratase, EC 4.2.1.33
   2-Isopropylmaleate + H2O ⇌ 3-Carboxy-3-hydroxy-4-methylpentanoate  (cytosol)
   Genes: k141_28_3 or k141_28_4 or (k141_28_3 and k141_28_4)
   Rhea 16293, 16294; KEGG R03968; MetaNetX MNXR100826

4. Valine transaminase, EC 2.6.1.42, 2.6.1.6
   2-Oxoglutarate + L-Valine ⇌ 3-Methyl-2-oxobutanoate + L-Glutamate  (cytosol)
   Genes: k141_120_21 or k141_81_50
   Rhea 24813, 24814; KEGG R01214; MetaNetX MNXR96230

5. Valine-pyruvate aminotransferase, EC 2.6.1.66
   3-Methyl-2-oxobutanoate + L-Alanine ⇌ Pyruvate + L-Valine  (cytosol)
   Genes: k141_49_65
   Rhea 22912, 22913; KEGG R01215; MetaNetX MNXR105217

6. 2-aceto-2-hydroxybutanoate synthase, EC 2.2.1.6
   2-Oxobutanoate + H+ + Pyruvate → (S)-2-Aceto-2-hydroxybutanoate + CO2  (cytosol)
   Genes: k141_28_43 or k141_47_27 or k141_55_5 or k141_75_63 or (k141_28_43 and k141_47_27) or (k141_47_27 and k141_75_63)
   Rhea 27654, 27655; KEGG R08648; MetaNetX MNXR95260

7. Ketol-acid reductoisomerase (2-Acetolactate), EC 1.1.1.86
   (S)-2-Aceto-2-hydroxybutanoate + H+ + NADPH ⇌ (R)-2,3-Dihydroxy-3-methylpentanoate + NADP+  (cytosol)
   Genes: k141_75_59
   Rhea 13493, 13494; MetaNetX MNXR100902

8. Dihydroxy-acid dehydratase (2,3-dihydroxy-3-methylpentanoate), EC 4.2.1.9
   (R)-2,3-Dihydroxy-3-methylpentanoate → (S)-3-Methyl-2-oxopentanoate + H2O  (cytosol)
   Genes: k141_75_64
   Rhea 27694, 27695; KEGG R05070; MetaNetX MNXR97359

9. Isoleucine transaminase, EC 2.6.1.42
   2-Oxoglutarate + L-Isoleucine ⇌ (S)-3-Methyl-2-oxopentanoate + L-Glutamate  (cytosol)
   Genes: k141_81_50
   Rhea 24801, 24802; KEGG R02199; MetaNetX MNXR96228

10. Leucine transaminase, EC 2.6.1.42, 2.6.1.6, 2.6.1.67
   2-Oxoglutarate + L-Leucine ⇌ 4-Methyl-2-oxopentanoate + L-Glutamate  (cytosol)
   Genes: k141_81_50
   Rhea 18321, 18322; KEGG R01090; MetaNetX MNXR96229

11. Leucine transaminase (irreversible), EC 2.6.1.42, 2.6.1.6, 2.6.1.67
   4-Methyl-2-oxopentanoate + L-Glutamate → 2-Oxoglutarate + L-Leucine  (cytosol)
   Genes: k141_81_95
   Rhea 18321, 18322; KEGG R01090; MetaNetX MNXR96229

12. Acetolactate synthase, EC 2.2.1.6
   H+ + 2 Pyruvate → (S)-2-Acetolactate + CO2  (cytosol)
   Genes: k141_28_43 or k141_47_27 or k141_55_5 or k141_75_63 or (k141_28_43 and k141_47_27) or (k141_47_27 and k141_75_63)
   Rhea 25249, 25250; KEGG R00226; MetaNetX MNXR95271

13. Ketol-acid reductoisomerase (2,3-dihydroxy-3-methylbutanoate), EC 1.1.1.383, 1.1.1.86
   (R)-2,3-Dihydroxy-3-methylbutanoate + NADP+ ⇌ (S)-2-Acetolactate + H+ + NADPH  (cytosol)
   Genes: k141_75_59
   Rhea 22068, 22069; KEGG R04439; MetaNetX MNXR97523

14. IBHH
   2 methylbutyraldehyde + NADH ⇌ H+ + Isobutanol + NAD+  (cytosol)
   Genes: k141_49_109

15. 3-isopropylmalate dehydrogenase, EC 1.1.1.85
   3-Carboxy-2-hydroxy-4-methylpentanoate + NAD+ → 3-Carboxy-4-methyl-2-oxopentanoate + H+ + NADH  (cytosol)
   Genes: k141_28_6 or k141_75_56
   Rhea 10892, 10893; KEGG R04426; MetaNetX MNXR100878

16. 2-Oxo-4-methyl-3-carboxypentanoate decarboxylation, EC 1.1.1.85
   3-Carboxy-4-methyl-2-oxopentanoate + H+ → 4-Methyl-2-oxopentanoate + CO2  (cytosol)
   Genes: k141_28_6 or k141_75_56 (can also be spontaneous)
   Rhea 25078, 25079; KEGG R01652; MetaNetX MNXR102180

17. 3-isopropylmalate dehydratase, EC 4.2.1.33
   3-Carboxy-2-hydroxy-4-methylpentanoate ⇌ 2-Isopropylmaleate + H2O  (cytosol)
   Genes: k141_28_3 or k141_28_4 or (k141_28_3 and k141_28_4)
   Rhea 10676, 10677; KEGG R04001; MetaNetX MNXR100827

18. Isovaleryl CoA synthetase
   3-Methylbutanoic acid + ATP + CoA → AMP + Isovaleryl-CoA + Diphosphate  (cytosol)
   Genes: k141_25_38

19. MB2CFO
   FAD + 2-methylbutanoyl-CoA → Trans-2-Methylbut-2-enoyl-CoA + FADH2 + 4 H+  (cytosol)
   Genes: k141_28_58

20. L-threonine deaminase, EC 4.3.1.19
   L-Threonine → 2-Oxobutanoate + Ammonium  (cytosol)
   Genes: k141_29_22 or k141_47_68 or k141_75_63
   Rhea 22108, 22109; KEGG R00996; MetaNetX MNXR104714

21. Isoleucine biosynthesi step i
   2-Oxobutanoate + Hydroxy ethyl Thiamin diphosphate → (S)-2-Aceto-2-hydroxybutanoate + Thiamine diphosphate  (cytosol)
   Genes: k141_75_63
   MetaNetX MNXR105294